GCF_001425485 (apachecolab/GEM-Generation-Pipeline): Aromatic Compounds Degradation, Nicotinic acid pathway
Organism: an organism or community that the file does not name
6 reactions and 7 genes.
The model file names no subsystems; reactions are grouped by the subsystem or pathway that their identifiers have in BiGG, VMH, KEGG or MetaCyc, so a group may be only a fragment of its pathway.

1. Nicotinic acid 6 Hydroxylase
   Nicotinate + 0.5 O2 → 6-Hydroxynicotinate  (cytosol)
   Genes: WP_056697033.1 and WP_056697035.1
   MetaNetX MNXR101859

2. 6 hydroxynicotinic acid monooxygenase, EC 1.14.13.114
   6-Hydroxynicotinate + 2 H+ + NADH + O2 → CO2 + 2,5-Dihydroxypyridine + H2O + NAD+  (cytosol)
   Genes: WP_056697038.1
   Rhea 27333, 27334; KEGG R08764; MetaNetX MNXR95097

3. 2 5 dihydroxypyridine dioxygenase, EC 1.13.11.9
   2,5-Dihydroxypyridine + O2 → H+ + N-Formyl maleamic acid  (cytosol)
   Genes: WP_056697047.1
   Rhea 27522, 27523; KEGG R09125; MetaNetX MNXR103381

4. N Formyl maleate deformylase, EC 3.5.1.106
   H2O + N-Formyl maleamic acid → Formate + H+ + Maleamate  (cytosol)
   Genes: WP_056697041.1
   Rhea 30843, 30844; KEGG R09126; MetaNetX MNXR101944

5. Pyrazinamidase, EC 3.5.1.107
   H2O + Maleamate → Maleate + Ammonium  (cytosol)
   Genes: WP_056697045.1
   Rhea 27385, 27386; KEGG R03540; MetaNetX MNXR101345

6. Maleate cis trans isomerase, EC 5.2.1.1
   Maleate ⇌ Fumarate  (cytosol)
   Genes: WP_156382258.1
   Rhea 13169, 13170; KEGG R01087; MetaNetX MNXR101342